A KEGG organism pathway
Organism: Campylobacter jejuni subsp. jejuni ICDCCJ07001 (Prokaryotes > Bacteria > Campylobacterota > Campylobacter)
Derived from the reference map by orthology, which does not show that the pathway is active here.

Genes:
- ICDCCJ07001_735: serine acetyltransferase [K00640; EC 2.3.1.30]

This pathway is Exopolysaccharide biosynthesis - Campylobacter jejuni subsp. jejuni ICDCCJ07001.
KEGG pathway cjn00543
Class: Metabolism > Glycan biosynthesis and metabolism

Extracellular polysaccharides or exopolysaccharides (EPS) are diverse macromolecules synthesized by microorganisms and secreted into the surrounding environment. Major parts of biofilms for bacterial communities are formed by exopolysaccharides, such as colonic acid, alginate, Psl polysaccharide, poly-N-acetyl-glucosamine and vibrio polysaccharide. Other examples of EPSs include amylovoran and stewartan in plant-pathogenic bacteria, as well as industrially used xanthan.
